Novobiocin biosynthesis - Streptomyces sp. CdTB01
KEGG pathway scx00401
Organism: Streptomyces sp. CdTB01 (Prokaryotes > Bacteria > Actinomycetota > Streptomyces)
The steps and any description are KEGG's general ones. This genome's genes are matched to them by orthology.
Class: Metabolism > Biosynthesis of other secondary metabolites

## Reactions
* L-Tyrosine <=> 3-(4-Hydroxyphenyl)pyruvate. L-Tyrosine + 2-Oxoglutarate <=> 3-(4-Hydroxyphenyl)pyruvate + L-Glutamate (R00734, EC 2.6.1.1, 2.6.1.9). Catalysed by aspartate aminotransferase: AS200_20395, AS200_22035; histidinol-phosphate aminotransferase: AS200_02460, AS200_02775, AS200_23700, AS200_32645, AS200_33935.
* Prephenate => 3-(4-Hydroxyphenyl)pyruvate. Prephenate + NAD+ <=> 3-(4-Hydroxyphenyl)pyruvate + CO2 + NADH + H+ (R01728, EC 1.3.1.12). Catalysed by prephenate dehydrogenase: AS200_34525.
